A KEGG organism pathway
Organism: Escherichia coli O157:H7 TW14359 (EHEC) (Prokaryotes > Bacteria > Enterobacteria > Escherichia)
Derived from the reference map by orthology, which does not show that the pathway is active here.

Reactions
  L-Aspartate => L-Asparagine. ATP + L-Aspartate + Ammonia <=> AMP + Diphosphate + L-Asparagine (R00483, EC 6.3.1.1). Catalysed by aspartate--ammonia ligase: asnA (ECSP_4794).
  L-Asparagine => L-Aspartate. L-Asparagine + H2O <=> L-Aspartate + Ammonia (R00485, EC 3.5.1.1). Catalysed by L-asparaginase: ansA (ECSP_2336), ansB (ECSP_3928).
  3-Cyano-L-alanine => gamma-Glutamyl-beta-cyanoalanine. 3-Cyano-L-alanine + L-Glutamate <=> gamma-Glutamyl-beta-cyanoalanine + H2O (R03970, EC 2.3.2.2). Catalysed by gamma-glutamyltranspeptidase / glutathione hydrolase: ggt (ECSP_4399).
  3-Aminopropiononitrile => gamma-Glutamyl-beta-aminopropiononitrile. 3-Aminopropiononitrile + L-Glutamate <=> gamma-Glutamyl-beta-aminopropiononitrile + H2O (R03971, EC 2.3.2.2). Catalysed by gamma-glutamyltranspeptidase / glutathione hydrolase: ggt.
  Dhurrin => (S)-4-Hydroxymandelonitrile. Dhurrin + H2O <=> (S)-4-Hydroxymandelonitrile + beta-D-Glucose (R10035, EC 3.2.1.21). Catalysed by beta-glucosidase: bglX (ECSP_3004).
  Glycine <=> L-Serine. 5,10-Methylenetetrahydrofolate + Glycine + H2O <=> Tetrahydrofolate + L-Serine (R00945, EC 2.1.2.1). Catalysed by glycine hydroxymethyltransferase: glyA (ECSP_3495).
  Prunasin => Mandelonitrile. Prunasin + H2O <=> Mandelonitrile + D-Glucose (R02558, EC 3.2.1.21). Catalysed by beta-glucosidase: bglX.
  Amygdalin => Prunasin. Prunasin + D-Glucose <=> Amygdalin + H2O (R02985, EC 3.2.1.21). Catalysed by beta-glucosidase: bglX.
  Lotaustralin => (2R)-2-Hydroxy-2-methylbutanenitrile. Lotaustralin + H2O <=> (2R)-2-Hydroxy-2-methylbutanenitrile + beta-D-Glucose (R10039, EC 3.2.1.21). Catalysed by beta-glucosidase: bglX.
  Linamarin => Acetone cyanohydrin. Linamarin + H2O <=> Acetone cyanohydrin + beta-D-Glucose (R10040, EC 3.2.1.21). Catalysed by beta-glucosidase: bglX.

This pathway is Cyanoamino acid metabolism - Escherichia coli O157:H7 TW14359 (EHEC).
KEGG pathway etw00460
Class: Metabolism > Metabolism of other amino acids
